One subsystem of AGORA2 Bacillus cereus ISP2954, a genome-scale metabolic model of Bacillus cereus ISP2954, version 2.01: 5 reactions and 7 genes.

1. CMP-N-acetylneuraminate:alpha-N-acetylneuraminyl-2,3-beta-D-galactoside alpha-2,8-N-acetylneuraminyltransferase
   CMP-N-acetyl-beta-neuraminate(2-) + alpha-N-acetylneuraminosyl-(2->3)-beta-D-galactosyl-(1->4)-beta-D-glucosylceramide(1-) <-> CMP + GD3 + H+  (cytosol)
   Genes: IGU_RS22865

2. CMP-N-acetylneuraminate:alpha-N-acetylneuraminyl-2,3-beta-D-galactoside alpha-2,8-N-acetylneuraminyltransferase
   alpha-N-Acetylneuraminyl-2,3-beta-D-galactosyl-R + CMP-N-acetyl-beta-neuraminate(2-) <-> alpha-N-Acetylneuraminyl-2,8-alpha-N-acetylneuraminyl-2,3-beta-D- galactosyl-R + CMP + H+  (cytosol)
   Genes: IGU_RS22865

3. Acylneuraminyl hydrolase
   N-acetylneuraminate + GT1b <-> GQ1 + H2O  (cytosol)
   Genes: IGU_RS20435 or IGU_RS01290

4. Acylneuraminyl hydrolase
   N-acetylneuraminate + D-galactosyl-N-acylsphingosine + H+ <-> N-Acetylneuraminyl-Galactosylceramide + H2O  (cytosol)
   Genes: IGU_RS01290 or IGU_RS20435

5. D-Galactosyl-N-acetyl-D-galactosaminyl-(N-acetylneuraminyl)-D- galactosyl-D-glucosylceramide galactohydrolase
   ganglioside GM1 + H2O <-> N-Acetyl-D-galactosaminyl-1,4-beta-N-acetylneuraminyl-2,3-alpha-D- galactosyl-1,4-beta-D-glucosylceramide + D-Galactose  (cytosol)
   Genes: IGU_RS33125 or IGU_RS32425 or IGU_RS32415 or IGU_RS12380

Genes: IGU_RS22865, IGU_RS20435, IGU_RS01290, IGU_RS33125, IGU_RS32425, IGU_RS32415, IGU_RS12380

Subsystem: N-glycan degradation